KBase model GCF_000226315.1: Pentose phosphate pathway
Organism: Micavibrio aeruginosavorus ARL-13
8 reactions and 8 genes.
The model file names no subsystems; reactions are grouped by the subsystem or pathway that their identifiers have in BiGG, VMH, KEGG or MetaCyc, so a group may be only a fragment of its pathway.

reaction | equation | compartment | EC | gene rule | PMID
rxn00772_c0: ATP:D-ribose 5-phosphotransferase | ATP + D-Ribose ⇌ ADP + H+ + ribose-5-phosphate | cytosol | 2.7.1.15 | MICA_RS03660 and MICA_RS08765 | -
rxn00777_c0: D-ribose-5-phosphate aldose-ketose-isomerase | ribose-5-phosphate ⇌ D-Ribulose5-phosphate | cytosol | 5.3.1.6 | MICA_RS04625 | -
rxn01116_c0: D-Ribulose-5-phosphate 3-epimerase | D-Ribulose5-phosphate ⇌ D-Xylulose5-phosphate | cytosol | 5.1.3.1 | MICA_RS01550 | -
rxn01200_c0: Sedoheptulose-7-phosphate:D-glyceraldehyde-3-phosphate glycolaldehyde transferase | Glyceraldehyde3-phosphate + Sedoheptulose7-phosphate ⇌ ribose-5-phosphate + D-Xylulose5-phosphate | cytosol | 2.2.1.1 | MICA_RS05505 | -
rxn00770_c0: ATP:D-ribose-5-phosphate diphosphotransferase | ATP + ribose-5-phosphate ⇌ AMP + H+ + PRPP | cytosol | 2.7.6.1 | MICA_RS04385 | -
rxn00784_c0: 2-deoxy-D-ribose-5-phosphate acetaldehyde-lyase (D-glyceraldehyde-3-phosphate-forming) | deoxyribose-5-phosphate ⇌ Acetaldehyde + Glyceraldehyde3-phosphate | cytosol | 4.1.2.4 | MICA_RS06965 | -
rxn01333_c0: sedoheptulose-7-phosphate:D-glyceraldehyde-3-phosphate glyceronetransferase | Glyceraldehyde3-phosphate + Sedoheptulose7-phosphate ⇌ D-fructose-6-phosphate + D-Erythrose4-phosphate | cytosol | 2.2.1.2 | MICA_RS03105 | -
rxn01987_c0: Deoxyribokinase | ADP + H+ + deoxyribose-5-phosphate ⇌ ATP + Thyminose | cytosol | 2.7.1.15 | MICA_RS03660 and MICA_RS08765 | -

Genes: MICA_RS04625, MICA_RS03660, MICA_RS08765, MICA_RS01550, MICA_RS03105, MICA_RS06965, MICA_RS04385, MICA_RS05505